Lactobacillus salivarius strain NCIMB8818 (Tjmoutinho/Lactobacillus), a genome-scale metabolic model of Ligilactobacillus salivarius: subsystems with one or two reactions
The model file names no subsystems; reactions are grouped by the subsystem or pathway that their identifiers have in BiGG, VMH, KEGG or MetaCyc, so a group may be only a fragment of its pathway.

- H2O + LacCer <-> Galactose + Glucocerebroside in the cytosol. beta-D-Galactosyl-1,4-beta-D-glucosylceramide galactohydrolase (EC 3.2.1.23), encoded by 1624__SBML_DOT.SBML_DOT__peg_._1240.
- H2O + LacCer <-> beta D-Galactose + Glucocerebroside in the cytosol. beta-D-Galactosyl-1,4-beta-D-glucosylceramide galactohydrolase (EC 3.2.1.23), encoded by 1624__SBML_DOT.SBML_DOT__peg_._1240.
Subsystem: Sphingolipid metabolism

- H2O + Isochorismate -> Pyruvate + 2,3-Dihydroxy-2,3-dihydrobenzoate in the cytosol. Isochorismate pyruvate-hydrolase (EC 3.3.2.1), encoded by 1624__SBML_DOT.SBML_DOT__peg_._855.
Subsystem: Biosynthesis of siderophore group nonribosomal peptides

- H2O + NAD + trans-2-Methyl-5-isopropylhexa-2,5-dienal <-> NADH + 2 H+ + trans-2-Methyl-5-isopropylhexa-2,5-dienoic acid in the cytosol. trans-2-Methyl-5-isopropylhexa-2,5-dienal dehydrogenase (EC 1.2.1.-), encoded by 1624__SBML_DOT.SBML_DOT__peg_._1177.
- H2O + NAD + cis-2-Methyl-5-isopropylhexa-2,5-dienal <-> NADH + 2 H+ + cis-2-Methyl-5-isopropylhexa-2,5-dienoic acid in the cytosol. cis-2-Methyl-5-isopropylhexa-2,5-dienal dehydrogenase (EC 1.2.1.-), encoded by 1624__SBML_DOT.SBML_DOT__peg_._1177.
Subsystem: Limonene and pinene degradation

- S-Ribosylhomocysteine -> Homocysteine + 4-5-dihydroxy-2-3-pentanedione in the cytosol. S-ribosylhomocysteine lyase (EC 4.4.1.21), encoded by 1624__SBML_DOT.SBML_DOT__peg_._242.
Subsystem: S-adenosyl-L-methionine cycle I

- Glycerol-3-phosphate + Ubiquinone-8 -> Glycerone-phosphate + Ubiquinol-8 in the cytosol. sn-glycerol 3-phosphate:ubiquinone-8 oxidoreductase (EC 1.1.5.3, 1.1.99.5), encoded by 1624__SBML_DOT.SBML_DOT__peg_._765.
- Glycerol-3-phosphate + 2-Demethylmenaquinone 8 <-> Glycerone-phosphate + 2-Demethylmenaquinol 8 in the cytosol. anaerobic glycerol-3-phosphate dehydrogenase (EC 1.1.5.3, 1.1.99.5), encoded by 1624__SBML_DOT.SBML_DOT__peg_._765.
Subsystem: glycerol-3-phosphate to cytochrome bo oxidase electron transfer

- H2O + PPi -> 2 Phosphate + H+ in the cytosol. diphosphate phosphohydrolase (EC 3.6.1.1), encoded by 1624__SBML_DOT.SBML_DOT__peg_._1878.
Subsystem: (aminomethyl)phosphonate degradation

- H2O + N-Acetyl-beta-alanine <-> Acetate + beta-Alanine in the cytosol. N-Acetyl-beta-alanine amidohydrolase (EC 3.5.1.21), encoded by 1624__SBML_DOT.SBML_DOT__peg_._576.
- beta-Alanyl-CoA <-> NH3 + Acrylyl-CoA in the cytosol. beta-alanyl-CoA ammonia-lyase (acryloyl-CoA-forming) (EC 4.3.1.6), encoded by 1624__SBML_DOT.SBML_DOT__peg_._1158.
Subsystem: beta-Alanine metabolism

- CTP + Ciliatine <-> PPi + H+ + CMPciliatine in the cytosol. CTP:ethanolamine-phosphate cytidylyltransferase (EC 2.7.7.14), encoded by 1624__SBML_DOT.SBML_DOT__peg_._1545.
Subsystem: Phosphonate and phosphinate metabolism

- D-Mucic acid -> H2O + 5-Dehydro-4-deoxy-D-glucarate in the cytosol. galactarate hydro-lyase (5-dehydro-4-deoxy-D-glucarate-forming) (EC 4.2.1.42), encoded by 1624__SBML_DOT.SBML_DOT__peg_._1456.
- Phosphate + H+ + GDP-L-galactose <-> GDP + L-Galactose 1-phosphate in the cytosol. rxn07493 (EC 2.7.7.-, 2.7.7.69), encoded by 1624__SBML_DOT.SBML_DOT__peg_._1751.
Subsystem: Ascorbate and aldarate metabolism

- NAD + 2-Deoxy-D-gluconate <-> NADH + H+ + 3-Dehydro-2-deoxy-D-gluconate in the cytosol. 2-deoxy-D-gluconate 3-dehydrogenase (EC 1.1.1.125), encoded by 1624__SBML_DOT.SBML_DOT__peg_._886.
Subsystem: 2-deoxy-D-glucose 6-phosphate degradation

- H2O + Inositol 1-phosphate -> Phosphate + L-Inositol in the cytosol. 1D-myo-Inositol 1-phosphate phosphohydrolase (EC 3.1.3.25), encoded by 1624__SBML_DOT.SBML_DOT__peg_._1697.
- H2O + Inositol 4-phosphate -> Phosphate + L-Inositol in the cytosol. 1D-myo-Inositol 4-phosphate phosphohydrolase (EC 3.1.3.25), encoded by 1624__SBML_DOT.SBML_DOT__peg_._1697.
Subsystem: Inositol phosphate metabolism

- H2O + NAD + beta-Alanopine <-> NADH + Pyruvate + H+ + beta-Alanine in the cytosol. N-(D-1-carboxyethyl)-beta-alanine:NAD+ oxidoreductase (beta-alanine-forming) (EC 1.5.1.26), encoded by 1624__SBML_DOT.SBML_DOT__peg_._1754.
Subsystem: pyruvate fermentation to opines

- H2O + 2 H+ + Citrulline <-> CO2 + NH3 + Ornithine in the cytosol. L-Citrulline N5-carbamoyldihydrolase (EC 3.5.1.20), encoded by 1624__SBML_DOT.SBML_DOT__peg_._1562 or 1624__SBML_DOT.SBML_DOT__peg_._894.
Subsystem: L-proline biosynthesis II (from arginine)

- UDP-N-acetyl-D-mannosamine + Undecaprenyl diphospho N-acetyl-glucosamine <-> UDP + N-Acetyl-beta-D-mannosaminyl-1,4-N-acetyl-D- glucosaminyldiphosphoundecaprenol in the cytosol. UDP-N-acetyl-D-mannosamine:N-acetyl-beta-D-glucosaminyldiphosphoundecaprenol beta-1,4-N-acetylmannosaminyltransferase (EC 2.4.1.187), encoded by 1624__SBML_DOT.SBML_DOT__peg_._313.
Subsystem: poly(ribitol phosphate) wall teichoic acid biosynthesis I (B. subtilis)

- 2 Sucrose <-> D-Glucose + 1F-beta-D-Fructosylsucrose in the cytosol. sucrose:sucrose 1'-beta-D-fructosyltransferase (EC 2.4.1.99), encoded by 1624__SBML_DOT.SBML_DOT__peg_._312 or 1624__SBML_DOT.SBML_DOT__peg_._868.
Subsystem: fructan biosynthesis

- Glycerol [cytosol] <-> Glycerol [extracellular]. glycerol transport in/out via diffusion reversible, encoded by 1624__SBML_DOT.SBML_DOT__peg_._1397 or 1624__SBML_DOT.SBML_DOT__peg_._1509 or 1624__SBML_DOT.SBML_DOT__peg_._766.
Subsystem: glycerol degradation I

- ATP + Dephospho-CoA <-> Adenine + 2'-(5''-triphosphoribosyl)-3'-dephospho-CoA in the cytosol. ATP:3'-dephospho-CoA 5-triphosphoribosyltransferase (EC 2.4.2.52, 2.7.8.25), encoded by 1624__SBML_DOT.SBML_DOT__peg_._1637.
Subsystem: citrate lyase activation

- NADH + FMN + 2 H+ -> NAD + FMNH2 in the cytosol. FMNH2:NAD+ oxidoreductase (EC 1.5.1.-, 1.5.1.29, 1.5.1.39), encoded by 1624__SBML_DOT.SBML_DOT__peg_._614.
Subsystem: Butirosin and neomycin biosynthesis

- L-Arginine + Glyceraldehyde3-phosphate <-> Phosphate + H+ + L-N2-(2-Carboxyethyl)arginine in the cytosol. rxn03762 (EC 2.5.1.66), encoded by 1624__SBML_DOT.SBML_DOT__peg_._1209 or 1624__SBML_DOT.SBML_DOT__peg_._1647.
Subsystem: Clavulanic acid biosynthesis

- ATP + Riboflavin <-> ADP + FMN + H+ in the cytosol. ATP:riboflavin 5'-phosphotransferase (EC 2.7.1.26), encoded by 1624__SBML_DOT.SBML_DOT__peg_._1619 and 1624__SBML_DOT.SBML_DOT__peg_._1619.
- ATP + FMN -> PPi + FAD in the cytosol. ATP:FMN adenylyltransferase (EC 2.7.7.2), encoded by 1624__SBML_DOT.SBML_DOT__peg_._1619 and 1624__SBML_DOT.SBML_DOT__peg_._1619.
Subsystem: Riboflavin metabolism

- H2O + Benzamide -> NH3 + Benzoate in the cytosol. Acylamide aminohydrolase (EC 3.5.1.4), encoded by 1624__SBML_DOT.SBML_DOT__peg_._965.
- H2O + 4-Nitrophenyl phosphate -> Phosphate + PNP in the cytosol. 4-Nitrophenyl phosphate phosphohydrolase (EC 3.1.3.1, 3.1.3.2, 3.1.3.41), encoded by 1624__SBML_DOT.SBML_DOT__peg_._374.
Subsystem: Aminobenzoate degradation

- NADP + 3-Hydroxybutanoyl-CoA <-> NADPH + 2 H+ + Acetoacetyl-CoA in the cytosol. (S)-3-Hydroxybutanoyl-CoA:NADP+ oxidoreductase (EC 1.1.1.157, 1.1.1.36), encoded by 1624__SBML_DOT.SBML_DOT__peg_._792.
Subsystem: acetyl-CoA fermentation to butanoate II

- H2O + Acetyl-CoA + Acetoacetyl-CoA -> CoA + H+ + HMG-CoA in the cytosol. acetyl-CoA:acetoacetyl-CoA C-acetyltransferase (thioester-hydrolysing, carboxymethyl-forming) (EC 2.3.3.10, 4.1.3.5), encoded by 1624__SBML_DOT.SBML_DOT__peg_._1570.
Subsystem: Synthesis and degradation of ketone bodies

- CMP + 2 H+ + Plasmenylethanolamine <-> CDPethanolamine + 1-Alkenyl-2-acylglycerol in the cytosol. rxn07261 (EC 2.7.8.1), encoded by 1624__SBML_DOT.SBML_DOT__peg_._119.
- CDPethanolamine + 1-Alkyl-2-acylglycerol <-> CMP + 2 H+ + 1-Alkyl-2-acylglycerophosphoethanolamine in the cytosol. CDPethanolamine:1-alkyl-2-acylglycerol ethanolaminephosphotransferase (EC 2.7.8.1), encoded by 1624__SBML_DOT.SBML_DOT__peg_._119.
Subsystem: Ether lipid metabolism

- ATP + Lipoate <-> PPi + Lipoyl-AMP in the cytosol. ATP:lipoate adenylyltransferase (EC 2.7.7.63), encoded by 1624__SBML_DOT.SBML_DOT__peg_._813.
Subsystem: Lipoic acid metabolism

- UDP-galactose + Undecaprenylphosphate <-> UMP + alpha-D-Galactosyl-diphosphoundecaprenol in the cytosol. UDP galactose:undecaprenyl-phosphate galactose phosphotransferase (EC 2.7.8.6), encoded by 1624__SBML_DOT.SBML_DOT__peg_._1479.
Subsystem: succinoglycan biosynthesis

- H2O + NAD + 1-Hydroxy-2-naphthaldehyde <-> NADH + 2 H+ + 1-Hydroxy-2-naphthoate in the cytosol. rxn03921 (EC 1.2.1.-), encoded by 1624__SBML_DOT.SBML_DOT__peg_._1177.
- H2O + NAD + o-Formylbenzoic acid <-> NADH + 2 H+ + Phthalate in the cytosol. 2-formylbenzoate:NAD+ oxidoreductase (EC 1.2.1.78), encoded by 1624__SBML_DOT.SBML_DOT__peg_._1177.
Subsystem: Polycyclic aromatic hydrocarbon degradation

- 2-Oxo-6-aminocaproate -> H2O + H+ + delta1-Piperideine-2-carboxylate in the cytosol. 6-Amino-2-oxohexanoate cyclation, no gene assigned.
- H2O + NADP + Lysopine <-> NADPH + Pyruvate + L-Lysine + H+ in the cytosol. N2-(D-1-carboxylethyl)-L-lysine:NADP+ oxidoreductase (L-lysine-forming) (EC 1.5.1.16), encoded by 1624__SBML_DOT.SBML_DOT__peg_._315.
Subsystem: Lysine degradation

- NAD + trans-3-Chloro-2-propene-1-ol <-> NADH + H+ + 3-Chloroallyl aldehyde in the cytosol. trans-3-Chloro-2-propene-1-ol:NAD+ oxidoreductase (EC 1.1.1.1), encoded by 1624__SBML_DOT.SBML_DOT__peg_._1056 or 1624__SBML_DOT.SBML_DOT__peg_._482 or 1624__SBML_DOT.SBML_DOT__peg_._717 or 1624__SBML_DOT.SBML_DOT__peg_._937.
- NAD + cis-3-Chloro-2-propene-1-ol <-> NADH + H+ + cis-3-Chloroallyl aldehyde in the cytosol. cis-3-Chloro-2-propene-1-ol:NAD+ oxidoreductase (EC 1.1.1.1), encoded by 1624__SBML_DOT.SBML_DOT__peg_._1056 or 1624__SBML_DOT.SBML_DOT__peg_._482 or 1624__SBML_DOT.SBML_DOT__peg_._717 or 1624__SBML_DOT.SBML_DOT__peg_._937.
Subsystem: Chloroalkane and chloroalkene degradation

- S-Adenosyl-L-methionine + Apigenin <-> S-Adenosyl-homocysteine + H+ + Acacetin in the cytosol. S-Adenosyl-L-methionine:5,7,4'-trihydroxyflavone 4'-O-methyltransferase (EC 2.1.1.75), encoded by 1624__SBML_DOT.SBML_DOT__peg_._1993.
Subsystem: Flavone and flavonol biosynthesis

- ACTN <-> (S)-Acetoin in the cytosol. (R)-Acetoin racemase (EC 5.1.2.4), encoded by 1624__SBML_DOT.SBML_DOT__peg_._901.
Subsystem: Butanoate metabolism

- Isopentenyldiphosphate + Farnesyldiphosphate -> PPi + H+ + trans,trans,cis-Geranylgeranyl diphosphate in the cytosol. Farnesyl diphosphate:Isopentenyl diphosphate farnesyl cistransferase (EC 2.5.1.-), encoded by 1624__SBML_DOT.SBML_DOT__peg_._1607.
Subsystem: rubber biosynthesis

- H2O + NADP + Nitrite <-> NADPH + H+ + Nitrate in the cytosol. nitrite:NADP+ oxidoreductase (EC 1.7.1.2, 1.7.1.3), encoded by 1624__SBML_DOT.SBML_DOT__peg_._208.
Subsystem: Nitrogen metabolism

- DMAPP + Leachianone G <-> PPi + H+ + Sophoraflavanone G in the cytosol. dimethylallyl-diphosphate:leachianone-G 2''-dimethylallyltransferase (EC 2.5.1.71), encoded by 1624__SBML_DOT.SBML_DOT__peg_._1598.
Subsystem: sophoraflavanone G biosynthesis

- NAD + Galactitol 1-phosphate <-> NADH + L-Tagatose 6-phosphate in the cytosol. galactitol-1-phosphate:NAD+ oxidoreductase (EC 1.1.1.251), encoded by 1624__SBML_DOT.SBML_DOT__peg_._985 or 1624__SBML_DOT.SBML_DOT__peg_._986.
Subsystem: galactitol degradation

- Phosphoenolpyruvate + Glycerone <-> Pyruvate + Glycerone-phosphate in the cytosol. Phosphoenolpyruvate:glycerone phosphotransferase (EC 2.7.1.121), encoded by 1624__SBML_DOT.SBML_DOT__peg_._1396 or 1624__SBML_DOT.SBML_DOT__peg_._1396 or 1624__SBML_DOT.SBML_DOT__peg_._1395 or 1624__SBML_DOT.SBML_DOT__peg_._1394.
Subsystem: glycerol degradation V

- UDP-3-O-(beta-hydroxymyristoyl)-D-glucosamine + HMA -> UDP-2,3-bis(3-hydroxytetradecanoyl)glucosamine + ACP in the cytosol. (3R)-3-hydroxymyristoyl-[acyl-carrier protein]:UDP-3-O-[(3R)-3-hydroxymyristoyl]-alpha-D-glucosamine N-acetyltransferase (EC 2.3.1.191), encoded by 1624__SBML_DOT.SBML_DOT__peg_._376.
- CTP + KDO -> PPi + H+ + CMP-KDO in the cytosol. CTP:3-deoxy-D-manno-octulosonate cytidylyltransferase (EC 2.7.7.38), encoded by 1624__SBML_DOT.SBML_DOT__peg_._1608.
Subsystem: Lipopolysaccharide biosynthesis

- NAD + 6-Phospho-D-gluconate <-> NADH + CO2 + D-Ribulose5-phosphate in the cytosol. rxn11040 (EC 1.1.1.343, 1.1.1.44), encoded by 1624__SBML_DOT.SBML_DOT__peg_._1690.
Subsystem: heterolactic fermentation

- ADP [cytosol] + Phosphate [cytosol] + 4 H+ [extracellular] <-> H2O [cytosol] + ATP [cytosol] + 3 H+ [cytosol]. F(1)-ATPase (EC 3.6.3.14, 7.1.2.2), encoded by 1624__SBML_DOT.SBML_DOT__peg_._1641 and 1624__SBML_DOT.SBML_DOT__peg_._1642 and 1624__SBML_DOT.SBML_DOT__peg_._1643 and 1624__SBML_DOT.SBML_DOT__peg_._1644 and 1624__SBML_DOT.SBML_DOT__peg_._1645.
Subsystem: ATP biosynthesis

- L-Malate <-> H2O + Fumarate in the cytosol. (S)-malate hydro-lyase (fumarate-forming) (EC 4.2.1.2), encoded by 1624__SBML_DOT.SBML_DOT__peg_._379.
Subsystem: Citrate cycle (TCA cycle)

- D-Lactate + Ubiquinone-8 -> Pyruvate + Ubiquinol-8 in the cytosol. D-lactate dehydrogenase (EC 1.1.-.-, 1.1.2.4, 1.1.5.-), encoded by 1624__SBML_DOT.SBML_DOT__peg_._1161 or 1624__SBML_DOT.SBML_DOT__peg_._921.
Subsystem: superpathway of methylglyoxal degradation

- NADH + H+ + Ubiquinone-8 -> NAD + Ubiquinol-8 in the cytosol. dihydronicotinamide adenine dinucleotide-coenzyme Q reductase (EC 1.6.5.2, 1.6.5.3, 1.6.5.9), encoded by 1624__SBML_DOT.SBML_DOT__peg_._790 or 1624__SBML_DOT.SBML_DOT__peg_._93 or 1624__SBML_DOT.SBML_DOT__peg_._978.
Subsystem: aerobic respiration I (cytochrome c)

- H2O + 3-Ketolactose <-> beta-D-Glucose + 3-Keto-beta-D-galactose in the cytosol. 3-Ketolactose galactohydrolase (EC 3.2.1.23), encoded by 1624__SBML_DOT.SBML_DOT__peg_._1240.
Subsystem: lactose degradation II

- NAD + (Hydroxymethylphenyl)succinyl-CoA <-> NADH + H+ + Benzoylsuccinyl-CoA in the cytosol. (3S)-3-Hydroxyacyl-CoA:NAD+ oxidoreductase (EC 1.1.1.35), encoded by 1624__SBML_DOT.SBML_DOT__peg_._792.
Subsystem: Toluene degradation

- Isopenicillin N <-> Penicillin N in the cytosol. rxn02896 (EC 5.1.1.17), encoded by 1624__SBML_DOT.SBML_DOT__peg_._1041.
Subsystem: Penicillin and cephalosporin biosynthesis

- Violaxanthin <-> Neoxanthin in the cytosol. violaxanthin-neoxanthin isomerase (epoxide-opening) (EC 5.3.99.9), encoded by 1624__SBML_DOT.SBML_DOT__peg_._1338 or 1624__SBML_DOT.SBML_DOT__peg_._306 or 1624__SBML_DOT.SBML_DOT__peg_._608 or 1624__SBML_DOT.SBML_DOT__peg_._621.
- 9'-cis-Neoxanthin <-> 9-cis-Violaxanthin in the cytosol. violaxanthin-neoxanthin isomerase (epoxide-opening) (EC 5.3.99.9), encoded by 1624__SBML_DOT.SBML_DOT__peg_._1338 or 1624__SBML_DOT.SBML_DOT__peg_._306 or 1624__SBML_DOT.SBML_DOT__peg_._608 or 1624__SBML_DOT.SBML_DOT__peg_._621.
Subsystem: Carotenoid biosynthesis

- (Z)-Phenylacetaldehyde oxime <-> H2O + Benzyl cyanide in the cytosol. (Z)-phenylacetaldehyde-oxime hydro-lyase (EC 4.99.1.7), encoded by 1624__SBML_DOT.SBML_DOT__peg_._1222.
Subsystem: Cyanoamino acid metabolism

- H2O + ATP + Selenide <-> Phosphate + AMP + 2 H+ + Selenophosphate in the cytosol. ATP:selenide, water phosphotransferase (EC 2.7.9.3), encoded by 1624__SBML_DOT.SBML_DOT__peg_._1051.
Subsystem: Selenocompound metabolism

- NADH + H+ + Chloral hydrate <-> H2O + NAD + Trichloroethanol in the cytosol. Trichloroethanol:NAD+ oxidoreductase (EC 1.1.1.1), encoded by 1624__SBML_DOT.SBML_DOT__peg_._1056 or 1624__SBML_DOT.SBML_DOT__peg_._482 or 1624__SBML_DOT.SBML_DOT__peg_._717 or 1624__SBML_DOT.SBML_DOT__peg_._937.
Subsystem: Metabolism of xenobiotics by cytochrome P450

- CMP-N-acetylneuraminate + GM3 <-> CMP + H+ + GD3 in the cytosol. CMP-N-acetylneuraminate:alpha-N-acetylneuraminyl-2,3-beta-D-galactoside alpha-2,8-N-acetylneuraminyltransferase (EC 2.4.99.8), encoded by 1624__SBML_DOT.SBML_DOT__peg_._1580.
- H2O + GM1 <-> Galactose + GM2 in the cytosol. D-Galactosyl-N-acetyl-D-galactosaminyl-(N-acetylneuraminyl)-D- galactosyl-D-glucosylceramide galactohydrolase (EC 3.2.1.23), encoded by 1624__SBML_DOT.SBML_DOT__peg_._1240.
Subsystem: Glycosphingolipid biosynthesis - ganglio series

- Homocysteine + S-Methyl-L-methionine <-> 2 L-Methionine + H+ in the cytosol. S-methylmethionine homocysteine transmethylase (EC 2.1.1.10), encoded by 1624__SBML_DOT.SBML_DOT__peg_._1349.
Subsystem: L-methionine salvage from L-homocysteine

- NADPH + H+ + N2-Acetyl-L-aminoadipyl-delta-phosphate -> NADP + Phosphate + N2-Acetyl-L-aminoadipate semialdehyde in the cytosol. rxn04658 (EC 1.2.1.-), encoded by 1624__SBML_DOT.SBML_DOT__peg_._1177.
Subsystem: L-lysine biosynthesis V

- PRPP + 5-FU <-> PPi + 5-Fluorouridine monophosphate in the cytosol. 5-fluorouridine monophosphate:diphosphate phospho-alpha-D-ribosyl-transferase (EC 2.4.2.10), encoded by 1624__SBML_DOT.SBML_DOT__peg_._1712.
- H2O + H+ + 5'-Deoxy-5-fluorocytidine <-> NH3 + Doxifluridine in the cytosol. 5'-deoxy-5-fluorocytidine aminohydrolase (EC 3.5.4.5), encoded by 1624__SBML_DOT.SBML_DOT__peg_._1577.
Subsystem: Drug metabolism - other enzymes

- H2O + Acrylamide -> NH3 + Acrylate in the cytosol. AMID5 (EC 3.5.1.4), encoded by 1624__SBML_DOT.SBML_DOT__peg_._965.
Subsystem: Styrene degradation

- CO2 + 2-Oxobutyrate <-> H+ + Methyloxaloacetate in the cytosol. methyloxaloacetate carboxy-lyase (2-oxobutanoate-forming) (EC 4.1.1.3), encoded by 1624__SBML_DOT.SBML_DOT__peg_._1729.
Subsystem: C5-Branched dibasic acid metabolism

- O2 + 2 p-hydroxyphenylpyruvate <-> 2 CO2 + 2 4-Hydroxyphenylacetate in the cytosol. 4-Hydroxyphenylpyruvate:oxygen oxidoreductase (decarboxylating) (EC 1.2.3.13), encoded by 1624__SBML_DOT.SBML_DOT__peg_._26 or 1624__SBML_DOT.SBML_DOT__peg_._444.
- NAD + 3,4-Dihydroxyphenylethyleneglycol <-> NADH + H+ + 3,4-Dihydroxymandelaldehyde in the cytosol. 3,4-Dihydroxyphenylethyleneglycol:NAD+ oxidoreductase (EC 1.1.1.1), encoded by 1624__SBML_DOT.SBML_DOT__peg_._1056 or 1624__SBML_DOT.SBML_DOT__peg_._482 or 1624__SBML_DOT.SBML_DOT__peg_._717 or 1624__SBML_DOT.SBML_DOT__peg_._937.
Subsystem: Tyrosine metabolism

- ATP + Sedoheptulose7-phosphate <-> ADP + H+ + Sedoheptulose 1,7-bisphosphate in the cytosol. ATP:Sedoheptulose 7-phosphate 1-phosphotransferase (EC 2.7.1.11), encoded by 1624__SBML_DOT.SBML_DOT__peg_._1911 or (1624__SBML_DOT.SBML_DOT__peg_._1384 or 1624__SBML_DOT.SBML_DOT__peg_._1558).
Subsystem: sedoheptulose bisphosphate bypass

- dTDP-4-amino-4,6-dideoxy-D-glucose <-> NH3 + dTDP-3-oxo-4,6-dideoxy-D-glucose in the cytosol. dTDP-4-amino-4,6-dideoxy-D-glucose ammonia-lyase(dTDP-3-oxo-4,6-dideoxy-D-glucose-forming) (EC 4.3.1.-), encoded by 1624__SBML_DOT.SBML_DOT__peg_._324.
Subsystem: Polyketide sugar unit biosynthesis

- NADP + D-glucose-6-phosphate <-> NADPH + H+ + 6-phospho-D-glucono-1-5-lactone in the cytosol. D-glucose-6-phosphate:NADP+ 1-oxidoreductase (EC 1.1.1.363, 1.1.1.49), encoded by 1624__SBML_DOT.SBML_DOT__peg_._1506.
Subsystem: pentose phosphate pathway (oxidative branch) I

- 3 S-Adenosyl-L-methionine <-> 4 H+ + 3 5-Methylthioadenosine + Nicotianamine in the cytosol. S-adenosyl-L-methionine:S-adenosyl-L-methionine 3-amino-3-carboxypropyltransferase (EC 2.5.1.43), encoded by 1624__SBML_DOT.SBML_DOT__peg_._1322.
Subsystem: 2'-deoxymugineic acid phytosiderophore biosynthesis

- D-Arabinonate <-> H2O + 2-Dehydro-3-deoxy-D-xylonate in the cytosol. D-Arabinonate hydro-lyase (EC 4.2.1.5), encoded by 1624__SBML_DOT.SBML_DOT__peg_._1385.
Subsystem: superpathway of pentose and pentitol degradation

- NADP + 2 PPi + H+ + Supraene -> NADPH + 2 Farnesyldiphosphate in the cytosol. Squalene synthase (EC 2.5.1.21), no gene assigned.
Subsystem: superpathway of ergosterol biosynthesis I

- NAD + CoA + 3MOP -> NADH + CO2 + 2-Methylbutyryl-CoA in the cytosol. (S)-3-methyl-2-oxopentanoate:NAD+ 2-oxidoreductase (CoA-methylbutanoylating) (EC 1.2.1.-, 1.2.1.25), no gene assigned.
Subsystem: L-isoleucine degradation I

- UDP-N-acetylglucosamine + Undecaprenylphosphate -> UMP + Undecaprenyl diphospho N-acetyl-glucosamine in the cytosol. UDP-N-acetyl-D-glucosamine:undecaprenyl-phosphate N-acetyl-D-glucosamine phosphotransferase (EC 2.7.8.33), no gene assigned.
Subsystem: enterobacterial common antigen biosynthesis

- NAD + CoA + 4MOP -> NADH + CO2 + Isovaleryl-CoA in the cytosol. 4-methyl-2-oxopentanoate:NAD+ oxidoreductase (CoA-mehtylpropanoylating) (EC 1.2.1.25), no gene assigned.
Subsystem: L-leucine degradation I